Organism: Mus musculus
Category: Metabolic
Propagated by homology from PW042678

Description
A triglyceride (TG, triacylglycerol, TAG, or triacylglyceride) is an ester derived from glycerol and three fatty acids. Triglycerides are the main constituents of body fat in humans and other animals, as well as vegetable fat. They are also present in the blood to enable the bidirectional transference of adipose fat and blood glucose from the liver, and are a major component of human skin oils (Wikipedia). De novo biosynthesis of triglycerides is also known as the phosphatidic acid pathway, and it is mainly associated with the liver and adipose tissue. All membrane-localized enzymes are coloured dark green in the image. First, dihydroxyacetone phosphate (or glycerone phosphate) from glycolysis is used by the cytosolic enzyme glycerol-3-phosphate dehydrogenase [NAD(+)] to synthesize sn-glycerol 3-phosphate. Second, the mitochondrial outer membrane enzyme glycerol-3-phosphate acyltransferase esterifies an acyl-group to the sn-1 position of sn-glycerol 3-phosphate to form 1-acyl-sn-glycerol 3-phosphate (lysophosphatidic acid or LPA). The next three steps are localized to the endoplasmic reticulum membrane. The enzyme 1-acyl-sn-glycerol-3-phosphate acyltransferase converts LPA into phosphatidic acid (1,2-diacyl-sn-glycerol 3-phosphate) by esterifying an acyl-group to the sn-2 position of the glycerol backbone. Next, magnesium-dependent phosphatidate phosphatase catalyzes the conversion of phosphatidic acid into diacylglycerol. Last, the enzyme diacylglycerol O-acyltransferase synthesizes triacylglycerol from diacylglycerol and a fatty acyl-CoA.

Reactions
1. NADH + Dihydroxyacetone phosphate + Hydrogen Ion => NAD + Glycerol 3-phosphate; enzyme: Glycerol-3-phosphate dehydrogenase [NAD(+)], cytoplasmic (Gpd1)
2. Isodocosanoyl-CoA + Glycerol 3-phosphate => Coenzyme A + LPA(i-22:0/0:0); enzyme: Glycerol-3-phosphate acyltransferase 1, mitochondrial (Gpam)
3. Transport: LPA(i-22:0/0:0) [Mitochondrial Outer Membrane] => LPA(i-22:0/0:0) [Endoplasmic Reticulum Membrane]
4. Heptadecanoyl-CoA + LPA(i-22:0/0:0) => Coenzyme A + PA(i-22:0/17:0); enzyme: 1-acyl-sn-glycerol-3-phosphate acyltransferase beta (Agpat2)
5. Water + PA(i-22:0/17:0) => DG(i-22:0/17:0/0:0) + Phosphate; enzyme: Phosphatidate phosphatase LPIN1 (Lpin1)
6. DG(i-22:0/17:0/0:0) + Isopentadecanoyl-CoA => Coenzyme A + TG(i-22:0/17:0/i-15:0); enzyme: Diacylglycerol O-acyltransferase 1 (Dgat1)

Linked pathways
Glycolysis via Dihydroxyacetone phosphate

Proteins
Diacylglycerol O-acyltransferase 1 (Dgat1, Q9Z2A7); Glycerol-3-phosphate acyltransferase 1, mitochondrial (Gpam, Q61586); Phosphatidate phosphatase LPIN1 (Lpin1, Q91ZP3); 1-acyl-sn-glycerol-3-phosphate acyltransferase beta (Agpat2, Q8K3K7); Glycerol-3-phosphate dehydrogenase [NAD(+)], cytoplasmic (Gpd1, P13707)

Metabolites
Coenzyme A; DG(i-22:0/17:0/0:0); Dihydroxyacetone phosphate; Glycerol 3-phosphate; Heptadecanoyl-CoA; Hydrogen Ion; Isodocosanoyl-CoA; Isopentadecanoyl-CoA; LPA(i-22:0/0:0); NAD; NADH; PA(i-22:0/17:0); Phosphate; TG(i-22:0/17:0/i-15:0); Water

References
PMID 8944226

Pathway: De Novo Triacylglycerol Biosynthesis TG(i-22:0/17:0/i-15:0) (SMP0104270, PW105310)